Organism: Homo sapiens
Category: Metabolic

Description:
A triglyceride (TG, triacylglycerol, TAG, or triacylglyceride) is an ester derived from glycerol and three fatty acids. Triglycerides are the main constituents of body fat in humans and other animals, as well as vegetable fat. They are also present in the blood to enable the bidirectional transference of adipose fat and blood glucose from the liver, and are a major component of human skin oils. (Wikipedia) De novo biosynthesis of triglycerides is also known as the phosphatidic acid pathway, and it is mainly associated with the liver and adipose tissue. All membrane-localized enzymes are coloured dark green in the image. First, dihydroxyacetone phosphate (or glycerone phosphate) from glycolysis is used by the cytosolic enzyme glycerol-3-phosphate dehydrogenase [NAD(+)] to synthesize sn-glycerol 3-phosphate. Second, the mitochondrial outer membrane enzyme glycerol-3-phosphate acyltransferase esterifies an acyl-group to the sn-1 position of sn-glycerol 3-phosphate to form 1-acyl-sn-glycerol 3-phosphate (lysophosphatidic acid or LPA). The next three steps are localized to the endoplasmic reticulum membrane. The enzyme 1-acyl-sn-glycerol-3-phosphate acyltransferase converts LPA into phosphatidic acid (1,2-diacyl-sn-glycerol 3-phosphate) by esterifying an acyl-group to the sn-2 position of the glycerol backbone. Next, magnesium-dependent phosphatidate phosphatase catalyzes the conversion of phosphatidic acid into diacylglycerol. Last, the enzyme diacylglycerol O-acyltransferase synthesizes triacylglycerol from diacylglycerol and a fatty acyl-CoA.

Proteins:
Glycerol-3-phosphate acyltransferase 1, mitochondrial (GPAM, Q9HCL2); Glycerol-3-phosphate dehydrogenase [NAD(+)], cytoplasmic (GPD1, P21695); 1-acyl-sn-glycerol-3-phosphate acyltransferase alpha (AGPAT1, Q99943); Diacylglycerol O-acyltransferase 1 (DGAT1, O75907); Phosphatidate phosphatase LPIN1 (LPIN1, Q14693)

Metabolites:
Anteisoheneicosanoyl-CoA; Coenzyme A; DG(i-20:0/i-22:0/0:0); Dihydroxyacetone phosphate; Glycerol 3-phosphate; Hydrogen Ion; Isodocosanoyl-CoA; Isoeicosanoyl-CoA; LPA(i-20:0/0:0); NAD; NADH; PA(i-20:0/i-22:0); Phosphate; TG(i-20:0/i-22:0/a-21:0); Water

Reactions and transport:
1. NADH + Dihydroxyacetone phosphate + Hydrogen Ion => NAD + Glycerol 3-phosphate; enzyme: Glycerol-3-phosphate dehydrogenase [NAD(+)], cytoplasmic (GPD1)
2. Isoeicosanoyl-CoA + Glycerol 3-phosphate => Coenzyme A + LPA(i-20:0/0:0); enzyme: Glycerol-3-phosphate acyltransferase 1, mitochondrial (GPAM)
3. LPA(i-20:0/0:0) + Isodocosanoyl-CoA => Coenzyme A + PA(i-20:0/i-22:0); enzyme: 1-acyl-sn-glycerol-3-phosphate acyltransferase alpha (AGPAT1)
4. Water + PA(i-20:0/i-22:0) => DG(i-20:0/i-22:0/0:0) + Phosphate; enzyme: Phosphatidate phosphatase LPIN1 (LPIN1)
5. Anteisoheneicosanoyl-CoA + DG(i-20:0/i-22:0/0:0) => Coenzyme A + TG(i-20:0/i-22:0/a-21:0); enzyme: Diacylglycerol O-acyltransferase 1 (DGAT1)

Linked pathways:
Glycolysis via Dihydroxyacetone phosphate

References:
PMID 18238778, PMID 21873652, PMID 16214399, PMID 8944226, PMID 24549054, PMID 7772607, PMID 14702039, PMID 17974005

Pathway: De Novo Triacylglycerol Biosynthesis TG(i-20:0/i-22:0/a-21:0) (SMP0040666, PW041570)